Reactions with no subsystem in Mycoplasma crocodyli (strain ATCC 51981 / MP145) (part 1 of 2)
Subsystem of Path2Models BMID000000140651, a genome-scale metabolic model of Mycoplasma crocodyli (strain ATCC 51981 / MP145). It holds 206 reactions and 114 genes.

1. MNXR37313_i
   beta-D-glucose 1-phosphate(2-) <-> alpha-D-glucose 1-phosphate(2-)  (intracellular)

2. 1,4-alpha-D-Glucan:orthophosphate alpha-D-glucosyltransferase (MNXR59286_i), EC 2.4.1.1
   linear maltodextrin + phosphate <-> linear maltodextrin + alpha-D-glucose 1-phosphate(2-)  (intracellular)
   Genes: MetaCyc_GI47_635_MONOMER

3. MNXR62565_i, EC 3.2.1.-
   starch + H2O <-> D-glucopyranose + linear maltodextrin + beta-maltose  (intracellular)
   Genes: MetaCyc_GI47_714_MONOMER

4. MNXR61690_i, EC 3.2.1.141
   alpha,alpha-trehalose + linear maltodextrin <-> a maltooligosyl-trehalose  (intracellular)
   Genes: MetaCyc_GI47_714_MONOMER

5. MNXR61837_i, EC 5.4.99.15
   linear maltodextrin <-> a maltooligosyl-trehalose  (intracellular)

6. MNXR63227_i, EC 3.2.1.68
   H2O + glycogen <-> linear maltodextrin  (intracellular)
   Genes: MetaCyc_GI47_705_MONOMER

7. MNXR61672_i, EC 3.2.1.1
   starch + H2O <-> glucose + beta-maltose  (intracellular)
   Genes: MetaCyc_GI47_714_MONOMER

8. MNXR39720_i, EC 3.2.1.20
   H2O + alpha-maltotriose <-> beta-maltose + alpha-D-glucose  (intracellular)
   Genes: MetaCyc_GI47_704_MONOMER

9. MNXR39730_i, EC 2.4.1.25
   beta-D-glucose + alpha-maltotetraose <-> alpha-maltotriose + beta-maltose  (intracellular)

10. MNXR39737_i, EC 2.4.1.1
   alpha-maltotriose + alpha-D-glucose 1-phosphate(2-) <-> alpha-maltotetraose + phosphate  (intracellular)
   Genes: MetaCyc_GI47_635_MONOMER

11. MNXR37145_i, EC 2.4.1.1
   alpha-maltotetraose + alpha-D-glucose 1-phosphate(2-) <-> glycogen + phosphate  (intracellular)
   Genes: MetaCyc_GI47_635_MONOMER

12. MNXR61973_i, EC 2.4.1.1
   limit dextrin + alpha-D-glucose 1-phosphate(2-) <-> glycogen + phosphate  (intracellular)
   Genes: MetaCyc_GI47_635_MONOMER

13. MNXR63884_i, EC 3.2.1.33
   H2O + limit dextrin <-> alpha-maltotetraose + a debranched limit dextrin  (intracellular)
   Genes: MetaCyc_GI47_705_MONOMER

14. MNXR37839_i, EC 2.4.1.1
   alpha-D-glucose 1-phosphate(2-) <-> a debranched limit dextrin + phosphate  (intracellular)
   Genes: MetaCyc_GI47_635_MONOMER

15. MNXR19762_i, EC 3.2.1.33
   beta-D-glucose + a debranched limit dextrin <-> a limit dextrin with short branches + H2O  (intracellular)

16. MNXR63669_i, EC 2.4.1.25
   limit dextrin <-> a limit dextrin with short branches  (intracellular)

17. MNXR59098_i, EC 3.2.1.135, 3.2.1.41, 3.2.1.54
   H2O + pullulans <-> alpha-maltotriose  (intracellular)
   Genes: MetaCyc_GI47_705_MONOMER

18. MNXR61734_i, EC 3.2.1.1, 3.2.1.98
   H2O + alpha-D-glucose <-> alpha-maltohexaose + alpha-D-glucose  (intracellular)
   Genes: MetaCyc_GI47_714_MONOMER

19. MNXR61869_i, EC 3.2.1.1
   H2O + alpha-D-glucose <-> alpha-maltopentaose + alpha-D-glucose  (intracellular)
   Genes: MetaCyc_GI47_714_MONOMER

20. MNXR63885_i, EC 2.4.1.1
   phosphate + alpha-D-glucose <-> alpha-D-glucose 1-phosphate(2-) + alpha-D-glucose  (intracellular)
   Genes: MetaCyc_GI47_635_MONOMER

21. MNXR37560_i, EC 2.4.1.1
   a linear malto-oligosaccharide + phosphate <-> a linear malto-oligosaccharide + alpha-D-glucose 1-phosphate(2-)  (intracellular)
   Genes: MetaCyc_GI47_635_MONOMER

22. MNXR37629_i, EC 2.4.1.1
   a long-linear glucan + phosphate <-> a long-linear glucan + alpha-D-glucose 1-phosphate(2-)  (intracellular)
   Genes: MetaCyc_GI47_635_MONOMER

23. MNXR22480_i, EC 3.2.1.1
   H2O + a long-linear glucan <-> a short glucan  (intracellular)
   Genes: MetaCyc_GI47_714_MONOMER

24. MNXR22479_i, EC 3.2.1.41
   a large-branched glucan + H2O <-> a long-linear glucan  (intracellular)
   Genes: MetaCyc_GI47_705_MONOMER

25. MNXR21031_i
   (5-hydroxyindol-3-yl)acetaldehyde + L-cysteine zwitterion <-> 5-hydroxyindole thiazolidine carboxylate + H2O  (intracellular)

26. MNXR63219_i
   H(+) + a 2(R)-hydroperoxy fatty acid <-> CO(2) + H2O + fatty aldehyde  (intracellular)

27. pyruvate:NAD+ 2-oxidoreductase (CoA-acetylating) (MNXR4132_i), EC 1.2.1.-, 1.2.1.51, 1.2.4.1, 1.8.1.4, 2.3.1.12
   CoA + pyruvate + NAD(+) <-> NADH(2-) + CO(2) + acetyl-CoA(4-)  (intracellular)
   Genes: MCRO_0410 or MCRO_0411 or MCRO_0412 or MCRO_0413

28. MNXR61851_i, EC 2.3.1.9
   CoA + acetoacetyl-CoA <-> 2 acetyl-CoA(4-)  (intracellular)

29. MNXR55828_i, EC 2.3.1.12
   (R)-dihydrolipoamide + acetyl-CoA(4-) <-> CoA + S-acetyldihydrolipoamide  (intracellular)
   Genes: MetaCyc_GI47_404_MONOMER

30. MNXR24111_i, EC 2.3.1.12
   CoA + a [pyruvate dehydrogenase E2 protein] N6-S-acetyldihydrolipoyl-L-lysine <-> a [pyruvate dehydrogenase E2 protein] N6-dihydrolipoyl-L-lysine + acetyl-CoA(4-)  (intracellular)
   Genes: MetaCyc_GI47_404_MONOMER

31. MNXR24110_i, EC 1.8.1.4
   H(+) + NADH(2-) + a [pyruvate dehydrogenase E2 protein] N6-lipoyl-L-lysine <-> a [pyruvate dehydrogenase E2 protein] N6-dihydrolipoyl-L-lysine + NAD(+)  (intracellular)
   Genes: MetaCyc_GI47_405_MONOMER

32. 2-Propyn-1-al:NAD+ oxidoreductase (MNXR15207_i), EC 1.2.1.3
   H2O + prop-2-ynal + NAD(+) <-> 2 H(+) + NADH(2-) + propynoate  (intracellular)
   Genes: MCRO_0539

33. 2-Oxoglutarate dehydrogenase complex (MNXR595_i), EC 1.2.1.52, 1.2.4.2, 1.8.1.4, 2.3.1.61
   CoA + 2-oxoglutarate + NAD(+) <-> NADH(2-) + CO(2) + succinyl-CoA(5-)  (intracellular)
   Genes: MCRO_0413

34. 2-oxoglutarate:[dihydrolipoyllysine-residue succinyltransferase]-lipoyllysine 2-oxidoreductase (decarboxylating, acceptor-succinylating) (MNXR48458_i), EC 1.2.4.2
   2 H(+) + 2-oxoglutarate + Enzyme N6-(lipoyl)lysine <-> CO(2) + [Dihydrolipoyllysine-residue succinyltransferase] S-succinyldihydrolipoyllysine  (intracellular)
   Genes: MCRO_0413

35. MNXR22886_i, EC 4.1.1.72
   H(+) + 3-methyl-2-oxobutanoate <-> CO(2) + isobutyraldehyde  (intracellular)

36. MNXR22890_i, EC 1.1.1.1
   H(+) + NADH(2-) + isobutyraldehyde <-> isobutanol + NAD(+)  (intracellular)
   Genes: MetaCyc_GI47_576_MONOMER

37. MNXR22914_i, EC 1.1.1.1
   H(+) + NADH(2-) + 3-methylthiopropanal <-> 3-methylthiopropanol + NAD(+)  (intracellular)
   Genes: MetaCyc_GI47_576_MONOMER

38. Dihydrolipoamide:NAD+ oxidoreductase (MNXR55548_i), EC 1.8.1.4
   H(+) + NADH(2-) + lipoamide <-> (R)-dihydrolipoamide + NAD(+)  (intracellular)
   Genes: MetaCyc_GI47_405_MONOMER

39. R04049 (MNXR1516_i), EC 1.1.1.125
   H(+) + NADH(2-) + 3-dehydro-2-deoxy-D-gluconate <-> 2-deoxy-D-gluconate + NAD(+)  (intracellular)
   Genes: MetaCyc_GI47_387_MONOMER

40. fluoroacetaldehyde:NAD+ oxidoreductase (MNXR8037_i), EC 1.2.1.69
   H2O + fluoroacetaldehyde + NAD(+) <-> 2 H(+) + NADH(2-) + fluoroacetate  (intracellular)

41. MNXR22348_i
   NADH(2-) + H2O <-> (6S)-6beta-hydroxy-1,4,5,6-tetrahydronicotinamide adenine dinucleotide  (intracellular)

42. MNXR22349_i
   NADH(2-) + H2O <-> (6R)-6beta-hydroxy-1,4,5,6-tetrahydronicotinamide adenine dinucleotide  (intracellular)

43. MNXR20704_i, EC 1.2.1.3
   H2O + octanal + NAD(+) <-> 2 H(+) + NADH(2-) + octanoate  (intracellular)
   Genes: MetaCyc_GI47_528_MONOMER

44. NADH:acceptor oxidoreductase (MNXR56309_i), EC 1.6.99.3, 1.6.99.5
   H(+) + NADH(2-) + an oxidized electron acceptor <-> AH2 + NAD(+)  (intracellular)
   Genes: MetaCyc_GI47_74_MONOMER

45. (S)-Propane-1,2-diol:NAD+ oxidoreductase (MNXR645_i), EC 1.1.1.77
   H(+) + NADH(2-) + (S)-lactaldehyde <-> (S)-propane-1,2-diol + NAD(+)  (intracellular)
   Genes: MetaCyc_GI47_19_MONOMER

46. (R)-Propane-1,2-diol:NAD+ oxidoreductase (MNXR30684_i), EC 1.1.1.21, 1.1.1.77
   H(+) + NADH(2-) + (R)-lactaldehyde <-> NAD(+) + (R)-propane-1,2-diol  (intracellular)
   Genes: MetaCyc_GI47_19_MONOMER

47. MNXR26379_i, EC 1.17.1.4
   2 H(+) + NADH(2-) + urate <-> 9H-xanthine + H2O + NAD(+)  (intracellular)

48. RXN66-479
   phytenal: C20H38O + NAD(+) + H2O <-> phytenate: C20H37O2 + NADH(2-) + 2 H(+)  (intracellular)

49. RXN0-7024
   (-)-ureidoglycolate + NAD(+) <-> oxalurate + NADH(2-) + H(+)  (intracellular)

50. MNXR22908_i, EC 1.1.1.1
   H(+) + NADH(2-) + 2-methylbutanal <-> 2-methylbutan-1-ol + NAD(+)  (intracellular)
   Genes: MetaCyc_GI47_576_MONOMER

51. MNXR61938_i, EC 6.5.1.2
   DNA + NAD(+) + (deoxynucleotides)(m) <-> AMP + beta-nicotinamide D-ribonucleotide + (deoxynucleotides)(m)  (intracellular)
   Genes: MetaCyc_GI47_651_MONOMER

52. MNXR22689_i, EC 1.1.1.1
   H(+) + NADH(2-) + 3-indoleglycolaldehyde <-> NAD(+) + indole-3-glycol  (intracellular)
   Genes: MetaCyc_GI47_576_MONOMER

53. MNXR21032_i, EC 1.1.1.1
   H(+) + NADH(2-) + (5-hydroxyindol-3-yl)acetaldehyde <-> NAD(+) + 5-hydroxytryptophol  (intracellular)
   Genes: MetaCyc_GI47_576_MONOMER

54. 3-Methylbutanol:NAD(P) oxidoreductase (MNXR16261_i), EC 1.1.1.1, 1.1.1.265
   H(+) + NADH(2-) + 3-methylbutanal <-> isoamylol + NAD(+)  (intracellular)
   Genes: MetaCyc_GI47_576_MONOMER

55. RXN66-478
   phytol + NAD(+) <-> phytenal: C20H38O + NADH(2-) + H(+)  (intracellular)
   Genes: MetaCyc_GI47_576_MONOMER

56. MNXR21100_i, EC 1.1.1.1
   H(+) + NADH(2-) + 3-methoxy-4-hydroxyphenylglycolaldehyde <-> 3-methoxy-4-hydroxyphenylglycol + NAD(+)  (intracellular)
   Genes: MetaCyc_GI47_576_MONOMER

57. Secondary_alcohol:NAD+ oxidoreductase (MNXR8926_i), EC 1.1.1.1, 1.1.1.-
   H(+) + NADH(2-) + ketone <-> a secondary alcohol + NAD(+)  (intracellular)
   Genes: MetaCyc_GI47_576_MONOMER

58. MNXR22918_i, EC 1.8.1.4
   H(+) + NADH(2-) + an [apo BCAA dehydrogenase E2 protein] N6-lipoyl-L-lysine <-> an [apo BCAA dehydrogenase E2 protein] N6-dihydrolipoyl-L-lysine + NAD(+)  (intracellular)
   Genes: MetaCyc_GI47_405_MONOMER

59. MNXR22917_i, EC 1.8.1.4
   H(+) + NADH(2-) + a [2-oxoglutarate dehydrogenase E2 protein] N6-lipoyl-L-lysine <-> a [2-oxoglutarate dehydrogenase E2 protein] N6-dihydrolipoyl-L-lysine + NAD(+)  (intracellular)
   Genes: MetaCyc_GI47_405_MONOMER

60. MNXR61473_i, EC 1.8.1.4
   H(+) + NADH(2-) + a [lipoyl-carrier protein] N6-lipoyl-L-lysine <-> a [lipoyl-carrier protein] N6-dihydrolipoyl-L-lysine + NAD(+)  (intracellular)
   Genes: MetaCyc_GI47_405_MONOMER

61. MNXR23378_i, EC 1.8.1.4
   H(+) + NADH(2-) + a [glycine-cleavage complex H protein] N6-lipoyl-L-lysine <-> a [glycine-cleavage complex H protein] N6-dihydrolipoyl-L-lysine + NAD(+)  (intracellular)

62. MNXR20390_i, EC 2.1.2.10
   a [glycine-cleavage complex H protein] N6-aminomethyldihydrolipoyl-L-lysine + (6S)-5,6,7,8-tetrahydrofolate <-> a [glycine-cleavage complex H protein] N6-dihydrolipoyl-L-lysine + NH4(+) + (6R)-5,10-methylenetetrahydrofolate  (intracellular)

63. MNXR24226_i
   H(+) + NH4(+) <-> NH4(+)  (intracellular)

64. Monocarboxylic acid amide amidohydrolase (MNXR35946_i), EC 3.5.1.4
   H2O + monocarboxylic acid amide <-> H(+) + NH4(+) + fatty acid anion  (intracellular)
   Genes: MetaCyc_GI47_23_MONOMER

65. aldehyde:NADP+ oxidoreductase (MNXR7114_i), EC 1.2.1.4, 1.2.1.5
   H2O + aldehyde + NADP(+) <-> 2 H(+) + NADPH + fatty acid anion  (intracellular)
   Genes: MetaCyc_GI47_528_MONOMER

66. R07641 (MNXR1067_i), EC 6.3.4.16, 6.3.5.5
   2 H(+) + carbamoyl phosphate(2-) + 2 ADP + phosphate <-> NH4(+) + 2 ATP + bicarbonate  (intracellular)

67. MNXR6776_i, EC 4.1.1.31
   oxaloacetate + phosphate <-> bicarbonate + phosphoenolpyruvate  (intracellular)

68. MNXR61613_i, EC 2.7.3.9
   pyruvate + 3'-phospho-L-histidine <-> a [protein]-L-histidine + phosphoenolpyruvate  (intracellular)
   Genes: MetaCyc_GI47_195_MONOMER

69. MNXR62005_i, EC 2.7.1.69
   3'-phospho-L-histidine + alpha-lactose <-> lactose 6-phosphate + a [protein]-L-histidine  (intracellular)
   Genes: MetaCyc_GI47_233_MONOMER or MetaCyc_GI47_266_MONOMER or MetaCyc_GI47_566_MONOMER

70. MNXR61950_i, EC 2.7.1.69
   H2O + a [protein]-L-histidine + D-fructofuranose 1-phosphate(2-) <-> keto-D-fructose + 3'-phospho-L-histidine  (intracellular)
   Genes: MetaCyc_GI47_233_MONOMER or MetaCyc_GI47_266_MONOMER or MetaCyc_GI47_566_MONOMER

71. MNXR61610_i, EC 2.7.1.69
   sucrose + 3'-phospho-L-histidine <-> a [protein]-L-histidine + sugar phosphate  (intracellular)
   Genes: MetaCyc_GI47_233_MONOMER or MetaCyc_GI47_266_MONOMER or MetaCyc_GI47_566_MONOMER

72. MNXR63877_i
   ATP + octanoate + lipoylprotein <-> diphosphate(3-) + AMP + a [lipoyl-carrier protein] N6-octanoyl-L-lysine  (intracellular)
   Genes: MetaCyc_GI47_749_MONOMER

73. MNXR63990_i, EC 2.8.1.8
   2 5'-deoxyadenosine + 2 L-methionine zwitterion + a [lipoyl-carrier protein] N6-lipoyl-L-lysine <-> 2 S-adenosyl-L-methionine + a [lipoyl-carrier protein] N6-octanoyl-L-lysine + 2 hydrogen sulfide  (intracellular)

74. S-adenosyl-L-methionine:fluoride adenosyltransferase (MNXR8095_i), EC 2.5.1.63
   5'-deoxy-5'-fluoroadenosine + L-methionine zwitterion <-> S-adenosyl-L-methionine + fluoride  (intracellular)

75. MNXR57541_i, EC 2.1.1.221
   H(+) + S-adenosyl-L-homocysteine + N1-methylguanine9 in tRNA <-> guanine9 in tRNA + S-adenosyl-L-methionine  (intracellular)
   Genes: MetaCyc_GI47_530_MONOMER

76. MNXR57540_i, EC 2.1.1.228
   H(+) + S-adenosyl-L-homocysteine + N1-methylguanine37 in tRNA <-> guanine37 in tRNA + S-adenosyl-L-methionine  (intracellular)
   Genes: MetaCyc_GI47_530_MONOMER

77. S-adenosyl-L-methionine:tRNA 5-methylaminomethyl-2-thiouridine methyltransferase (MNXR59168_i), EC 2.1.1.61
   H(+) + S-adenosyl-L-homocysteine + tRNA containing 5-methylaminomethyl-2-thiouridylate <-> S-adenosyl-L-methionine + a tRNA containing 5-aminomethyl-2-thiouridine  (intracellular)
   Genes: MetaCyc_GI47_214_MONOMER

78. MNXR24845_i, EC 2.1.1.33
   S-adenosyl-L-homocysteine + N7-methylguanine46 in tRNA <-> guanine46 in tRNA + S-adenosyl-L-methionine  (intracellular)
   Genes: MetaCyc_GI47_88_MONOMER

79. R02961 (MNXR19359_i), EC 2.1.1.72
   H(+) + DNA-6-Methyl-Amino-Purines + S-adenosyl-L-homocysteine <-> DNA-Adenines + S-adenosyl-L-methionine  (intracellular)
   Genes: MetaCyc_GI47_161_MONOMER or MetaCyc_GI47_552_MONOMER or MetaCyc_GI47_619_MONOMER or MetaCyc_GI47_689_MONOMER or MetaCyc_GI47_739_MONOMER

80. MNXR63196_i, EC 6.3.4.19
   2 H(+) + diphosphate(3-) + AMP + a [tRNAIle2]-2-lysidine34 <-> a [tRNAIle2]-cytidine34 + ATP + L-lysinium(1+)  (intracellular)
   Genes: MetaCyc_GI47_761_MONOMER

81. MNXR14612_i, EC 2.7.7.48, 2.7.7.6
   diphosphate(3-) + RNA <-> RNA + ribonucleoside triphosphate  (intracellular)
   Genes: MetaCyc_GI47_155_MONOMER or MetaCyc_GI47_327_MONOMER

82. diphosphate phosphohydrolase (MNXR4373_i), EC 3.6.1.1
   H(+) + 2 phosphate <-> diphosphate(3-) + H2O  (intracellular)
   Genes: MetaCyc_GI47_269_MONOMER

83. MNXR63932_i, EC 2.7.7.41
   H(+) + a 1,2-diacylglycerol-3-phosphate + CTP(3-) <-> diphosphate(3-) + a CDP-2,3,4-saturated-diacylglycerol  (intracellular)
   Genes: MetaCyc_GI47_25_MONOMER

84. Deoxynucleoside triphosphate:DNA deoxynucleotidyltransferase (MNXR59141_i), EC 2.7.7.31, 2.7.7.49, 2.7.7.7
   2'-deoxyribonucleoside triphosphate + DNA <-> diphosphate(3-) + DNA  (intracellular)
   Genes: MetaCyc_GI47_325_MONOMER or MetaCyc_GI47_2_MONOMER or MetaCyc_GI47_24_MONOMER or MetaCyc_GI47_443_MONOMER or MetaCyc_GI47_543_MONOMER or MetaCyc_GI47_717_MONOMER or MetaCyc_GI47_721_MONOMER

85. MNXR36914_i, EC 3.2.2.23
   DNA + 2,6-diamino-5-formamido-4-hydroxypyrimidine <-> a DNA containing ring-opened 7-methylguanine + H2O  (intracellular)
   Genes: MetaCyc_GI47_238_MONOMER

86. MNXR61647_i, EC 3.1.21.7
   H2O + DNA <-> a 5'-phospho terminated DNA + a 3'-hydroxy terminated DNA  (intracellular)
   Genes: MetaCyc_GI47_8_MONOMER

87. MNXR61646_i, EC 3.1.21.4, 3.1.21.5
   H2O + DNA <-> a double stranded DNA with 5'-terminal phosphate  (intracellular)
   Genes: MetaCyc_GI47_551_MONOMER or MetaCyc_GI47_738_MONOMER

88. MNXR36856_i, EC 3.1.21.3
   ATP + DNA <-> ADP + a double stranded DNA with 5'-terminal phosphate + phosphate  (intracellular)
   Genes: MetaCyc_GI47_687_MONOMER

89. MNXR61655_i, EC 3.1.26.4
   H2O + a RNA-DNA hybrid <-> DNA + a nucleoside monophosphate  (intracellular)
   Genes: MetaCyc_GI47_72_MONOMER or MetaCyc_GI47_674_MONOMER

90. 5'-ribonucleotide phosphohydrolase (MNXR36394_i), EC 3.1.3.31, 3.1.3.5
   H2O + a nucleoside monophosphate <-> ribonucleoside + phosphate  (intracellular)
   Genes: MetaCyc_GI47_157_MONOMER

91. MNXR61670_i, EC 3.1.4.1
   H2O + oligonucleotide <-> a nucleoside monophosphate + oligonucleotide  (intracellular)
   Genes: MetaCyc_GI47_70_MONOMER

92. MNXR38001_i, EC 3.1.13.5
   a tRNA precursor with a 5' extension and a short 3' extension <-> a tRNA precursor with a 5' extension + a nucleoside monophosphate  (intracellular)

93. MNXR37999_i, EC 2.7.7.56
   ribonucleoside diphosphate + a tRNA precursor with a 5' extension <-> a tRNA precursor with a 5' extension and a short 3' extension + phosphate  (intracellular)

94. MNXR24313_i, EC 3.1.26.12
   a polycistronic tRNA precursor <-> a tRNA precursor with a 5' extension and a short 3' extension + a polycistronic tRNA precursor  (intracellular)

95. MNXR37998_i, EC 3.1.13.1
   a tRNA precursor with a 5' extension and a long 3' trailer <-> a tRNA precursor with a 5' extension and a short 3' extension + a nucleoside monophosphate  (intracellular)

96. MNXR19665_i, EC 3.1.26.5
   a tRNA precursor with a 5' extension and a short 3' extension <-> a single-stranded RNA + a tRNA precursor with a short 3' extension  (intracellular)
   Genes: MetaCyc_GI47_742_MONOMER

97. MNXR19663_i, EC 3.1.26.3
   RNase III mRNA processing substrate <-> RNase III processing product mRNA + 2 a single-stranded RNA  (intracellular)
   Genes: MetaCyc_GI47_56_MONOMER

98. MNXR24308_i, EC 3.1.26.5
   a tRNA precursor with a 5' extension <-> a single-stranded RNA + an uncharged tRNA  (intracellular)
   Genes: MetaCyc_GI47_742_MONOMER

99. MNXR38002_i, EC 3.1.13.5
   a tRNA precursor with a short 3' extension <-> an uncharged tRNA + a nucleoside monophosphate  (intracellular)

100. MNXR38000_i, EC 2.7.7.56
   ribonucleoside diphosphate + an uncharged tRNA <-> a tRNA precursor with a short 3' extension + phosphate  (intracellular)

101. MNXR37944_i, EC 3.1.13.1
   a tRNA precursor with a 5' extension and a long 3' trailer <-> a tRNA precursor with a 5' extension + a nucleoside monophosphate  (intracellular)
   Genes: MetaCyc_GI47_160_MONOMER

102. MNXR24306_i, EC 3.1.26.12
   a polycistronic tRNA precursor <-> a polycistronic tRNA precursor + a tRNA precursor with a 5' extension and a long 3' trailer  (intracellular)

103. MNXR24114_i, EC 2.7.7.63
   H(+) + an apo glycine-cleavage complex H protein + lipoate + ATP <-> diphosphate(3-) + AMP + a [glycine-cleavage complex H protein] N6-lipoyl-L-lysine  (intracellular)
   Genes: MetaCyc_GI47_749_MONOMER

104. MNXR62758_i, EC 2.7.7.63
   AMP + a [glycine-cleavage complex H protein] N6-lipoyl-L-lysine <-> an apo glycine-cleavage complex H protein + lipoyl-AMP(1-)  (intracellular)
   Genes: MetaCyc_GI47_749_MONOMER

105. MNXR63595_i, EC 2.7.7.63
   AMP + a [lipoyl-carrier protein] N6-lipoyl-L-lysine <-> lipoyl-AMP(1-) + lipoylprotein  (intracellular)
   Genes: MetaCyc_GI47_749_MONOMER

106. MNXR62751_i, EC 3.5.1.-
   H2O + a [lipoyl-carrier protein] N6-lipoyl-L-lysine <-> lipoate + lipoylprotein  (intracellular)

107. MNXR62752_i, EC 2.3.1.200
   a [lipoyl-carrier protein] N6-lipoyl-L-lysine + glycine cleavage system lipoyl carrier <-> a [glycine-cleavage complex H protein] N6-lipoyl-L-lysine + lipoylprotein  (intracellular)